# Metabolic pathways - Streptomyces fodineus (part 3 of 9)
KEGG pathway spun01100
Organism: Streptomyces fodineus (Prokaryotes > Bacteria > Actinomycetota > Streptomyces)
Derived from the reference map by orthology, which does not show that the pathway is active here.

## Coenzyme A biosynthesis, pantothenate => CoA (module M00120, complete in this genome)
3. (R)-4'-Phosphopantothenoyl-L-cysteine <=> Pantetheine 4'-phosphate. (R)-4'-Phosphopantothenoyl-L-cysteine <=> Pantetheine 4'-phosphate + CO2 (R03269, EC 4.1.1.36). Catalysed by phosphopantothenoylcysteine decarboxylase / phosphopantothenate---cysteine ligase: BFF78_34210.
4. Pantetheine 4'-phosphate <=> Dephospho-CoA. ATP + Pantetheine 4'-phosphate <=> Diphosphate + Dephospho-CoA (R03035, EC 2.7.7.3). Catalysed by pantetheine-phosphate adenylyltransferase: BFF78_13175.
5. Dephospho-CoA <=> CoA. ATP + Dephospho-CoA <=> ADP + CoA (R00130, EC 2.7.1.24). Catalysed by dephospho-CoA kinase: BFF78_31220.

## Biotin biosynthesis, pimeloyl-ACP/CoA => biotin (module M00123, complete in this genome)
1. Pimeloyl-[acyl-carrier protein] <=> 8-Amino-7-oxononanoate. Pimeloyl-[acyl-carrier protein] + L-Alanine <=> 8-Amino-7-oxononanoate + Acyl-carrier protein + CO2 (R10124, EC 2.3.1.47). Catalysed by 8-amino-7-oxononanoate synthase: BFF78_35440.
2. New starting compound: Pimeloyl-CoA <=> 8-Amino-7-oxononanoate. Pimeloyl-CoA + L-Alanine <=> 8-Amino-7-oxononanoate + CoA + CO2 (R03210, EC 2.3.1.47). Catalysed by 8-amino-7-oxononanoate synthase: BFF78_35440.
3. 8-Amino-7-oxononanoate <=> 7,8-Diaminononanoate. S-Adenosyl-L-methionine + 8-Amino-7-oxononanoate <=> S-Adenosyl-4-methylthio-2-oxobutanoate + 7,8-Diaminononanoate (R03231, EC 2.6.1.62). Catalysed by adenosylmethionine---8-amino-7-oxononanoate aminotransferase: BFF78_35430.
4. 7,8-Diaminononanoate <=> Dethiobiotin. ATP + 7,8-Diaminononanoate + CO2 <=> ADP + Orthophosphate + Dethiobiotin (R03182, EC 6.3.3.3). Catalysed by dethiobiotin synthetase: BFF78_35425.
5. Dethiobiotin <=> Biotin. Dethiobiotin + Sulfur donor + 2 S-Adenosyl-L-methionine + 2 e- + 2 H+ <=> Biotin + 2 L-Methionine + 2 5'-Deoxyadenosine (R01078, EC 2.8.1.6). Catalysed by biotin synthase: BFF78_35435.

## Deferoxamine biosynthesis, lysine => deferoxamine E/B (module M01053, complete in this genome)
1. L-Lysine <=> Cadaverine. L-Lysine <=> Cadaverine + CO2 (R00462, EC 4.1.1.18). Catalysed by lysine decarboxylase: BFF78_26575.
2. Cadaverine <=> N-Hydroxycadaverine. Cadaverine + FADH2 + Oxygen <=> N-Hydroxycadaverine + FAD + H2O (R13598, EC 1.14.13.-). Catalysed by putrescine/cadaverine/1,3-diaminopropane N-hydroxylase: BFF78_26570, BFF78_31120.
3. N-Hydroxycadaverine <=> N1-Hydroxy-N1-succinylcadaverine. N-Hydroxycadaverine + Succinyl-CoA <=> N1-Hydroxy-N1-succinylcadaverine + CoA (R13599, EC 2.3.1.-). Catalysed by hydroxycadaverine acyltransferase: BFF78_26565.
4. N1-Hydroxy-N1-succinylcadaverine <=> Desferrioxamine G1. 3 N1-Hydroxy-N1-succinylcadaverine + ATP <=> Desferrioxamine G1 + Diphosphate + AMP + H2O (R13601, EC 6.3.2.-). Catalysed by desferrioxamine E synthetase: BFF78_26560.
5. Desferrioxamine G1 <=> Desferrioxamine E. Desferrioxamine G1 + ATP <=> Desferrioxamine E + Diphosphate + AMP (R13602, EC 2.3.1.-). Catalysed by desferrioxamine E synthetase: BFF78_26560.
6. From the product of step 2: N-Hydroxycadaverine <=> N-Hydroxy-N-acetylcadaverine. N-Hydroxycadaverine + Acetyl-CoA <=> N-Hydroxy-N-acetylcadaverine + CoA (R13600). Catalysed by hydroxycadaverine acyltransferase: BFF78_26565.
7. N-Hydroxy-N-acetylcadaverine + N1-Hydroxy-N1-succinylcadaverine <=> Deferoxamine. Reaction R13603. No gene is listed for this step.

## GABA (gamma-Aminobutyrate) shunt (module M00027, complete in this genome)
1. L-Glutamate <=> 4-Aminobutanoate. L-Glutamate <=> 4-Aminobutanoate + CO2 (R00261, EC 4.1.1.15). Catalysed by glutamate decarboxylase: BFF78_19190.
2. 4-Aminobutanoate <=> Succinate semialdehyde. 4-Aminobutanoate + 2-Oxoglutarate <=> Succinate semialdehyde + L-Glutamate (R01648, EC 2.6.1.19). Catalysed by 4-aminobutyrate aminotransferase: BFF78_09235; 4-aminobutyrate aminotransferase / (S)-3-amino-2-methylpropionate transaminase / 5-aminovalerate transaminase: BFF78_12725.
3. Succinate semialdehyde <=> Succinate. Succinate semialdehyde + NAD+ + H2O <=> Succinate + NADH + H+ (R00713, EC 1.2.1.16). Catalysed by succinate-semialdehyde dehydrogenase / glutarate-semialdehyde dehydrogenase: gabD2 (BFF78_17105), BFF78_35610. Alternatively: Succinate semialdehyde + NADP+ + H2O <=> Succinate + NADPH + H+ (R00714, EC 1.2.1.16, 1.2.1.79). Catalysed by succinate-semialdehyde dehydrogenase / glutarate-semialdehyde dehydrogenase: gabD2, BFF78_35610.

## Adenine ribonucleotide biosynthesis, IMP => ADP,ATP (module M00049, complete in this genome)
1. IMP <=> N6-(1,2-Dicarboxyethyl)-AMP. GTP + IMP + L-Aspartate <=> GDP + Orthophosphate + N6-(1,2-Dicarboxyethyl)-AMP (R01135, EC 6.3.4.4). Catalysed by adenylosuccinate synthase: BFF78_19990.
2. N6-(1,2-Dicarboxyethyl)-AMP <=> AMP. N6-(1,2-Dicarboxyethyl)-AMP <=> Fumarate + AMP (R01083, EC 4.3.2.2). Catalysed by adenylosuccinate lyase: BFF78_35365.
3. AMP <=> ADP. ATP + AMP <=> 2 ADP (R00127, EC 2.7.4.3). Catalysed by adenylate kinase: BFF78_17395.
4. ADP <=> ATP. ATP + NDP <=> ADP + Nucleoside triphosphate (R00331, EC 2.7.4.6). Catalysed by nucleoside-diphosphate kinase: BFF78_27835.

## Assimilatory sulfate reduction, sulfate => H2S (module M00176, complete in this genome)
1. Sulfate <=> Adenylyl sulfate. ATP + Sulfate <=> Diphosphate + Adenylyl sulfate (R00529, EC 2.7.7.4). Catalysed by sulfate adenylyltransferase subunit 1: BFF78_10550; sulfate adenylyltransferase subunit 2: BFF78_10545.
2. Adenylyl sulfate <=> 3'-Phosphoadenylyl sulfate. ATP + Adenylyl sulfate <=> ADP + 3'-Phosphoadenylyl sulfate (R00509, EC 2.7.1.25). Catalysed by adenylylsulfate kinase: BFF78_10540.
3. 3'-Phosphoadenylyl sulfate <=> Sulfite. Thioredoxin + 3'-Phosphoadenylyl sulfate <=> Thioredoxin disulfide + Sulfite + Adenosine 3',5'-bisphosphate (R02021, EC 1.8.4.8). Catalysed by phosphoadenosine phosphosulfate reductase: BFF78_10535.
4. Sulfite <=> Hydrogen sulfide. Hydrogen sulfide + 6 Oxidized ferredoxin + 3 H2O <=> Sulfite + 6 Reduced ferredoxin + 6 H+ (R00859, EC 1.8.7.1). Catalysed by sulfite reductase (ferredoxin): BFF78_10525.

## UDP-Glc biosynthesis, Glc => UDP-Glc (module M00549, complete in this genome)
1. alpha-D-Glucose <=> alpha-D-Glucose 6-phosphate. Reaction R01786 (BFF78_09900, BFF78_23360, BFF78_30535, BFF78_36925), as in step 1 of module M00001. Alternatively: Reaction R02189 (BFF78_15820), as in step 1 of module M00001.
2. alpha-D-Glucose 6-phosphate <=> D-Glucose 1-phosphate. D-Glucose 1-phosphate <=> alpha-D-Glucose 6-phosphate (R00959, EC 5.4.2.2). Catalysed by phosphoglucomutase: BFF78_39915.
3. D-Glucose 1-phosphate <=> UDP-glucose. UTP + D-Glucose 1-phosphate <=> Diphosphate + UDP-glucose (R00289, EC 2.7.7.9). Catalysed by UTP--glucose-1-phosphate uridylyltransferase: BFF78_24430, BFF78_28035.

## Glycine cleavage system (module M00621, complete in this genome)
1. Glycine + Lipoylprotein <=> [Protein]-S8-aminomethyldihydrolipoyllysine + CO2 (R03425, EC 1.4.4.2). Catalysed by glycine cleavage system P protein (glycine dehydrogenase): BFF78_34765.
2. [Protein]-S8-aminomethyldihydrolipoyllysine + Tetrahydrofolate <=> Dihydrolipoylprotein + 5,10-Methylenetetrahydrofolate + Ammonia (R04125, EC 2.1.2.10). Catalysed by glycine cleavage system T protein (aminomethyltransferase): BFF78_13735.
3. Dihydrolipoylprotein <=> Lipoylprotein. Dihydrolipoylprotein + NAD+ <=> Lipoylprotein + NADH + H+ (R03815, EC 1.8.1.4). Catalysed by dihydrolipoyl dehydrogenase: BFF78_05590, BFF78_10655, BFF78_30280.
4. From the substrate of step 2: Glycine + Tetrahydrofolate <=> Ammonia + 5,10-Methylenetetrahydrofolate. Glycine + Tetrahydrofolate + NAD+ <=> 5,10-Methylenetetrahydrofolate + Ammonia + CO2 + NADH + H+ (R01221, EC 1.4.1.27). Catalysed by glycine cleavage system P protein (glycine dehydrogenase): BFF78_34765; dihydrolipoyl dehydrogenase: BFF78_05590, BFF78_10655, BFF78_30280; glycine cleavage system T protein (aminomethyltransferase): BFF78_13735; glycine cleavage system H protein: BFF78_13740.

## Galactose degradation, Leloir pathway, galactose => alpha-D-glucose-1P (module M00632, complete in this genome)
1. D-Galactose <=> alpha-D-Galactose (R10619, EC 5.1.3.3). Catalysed by aldose 1-epimerase: BFF78_20075, BFF78_28990, BFF78_29085.
2. alpha-D-Galactose <=> alpha-D-Galactose 1-phosphate. ATP + alpha-D-Galactose <=> ADP + alpha-D-Galactose 1-phosphate (R01092, EC 2.7.1.6). Catalysed by galactokinase: BFF78_24635.
3. alpha-D-Galactose 1-phosphate + UDP-glucose <=> UDP-alpha-D-galactose + D-Glucose 1-phosphate. UDP-glucose + alpha-D-Galactose 1-phosphate <=> D-Glucose 1-phosphate + UDP-alpha-D-galactose (R00955, EC 2.7.7.12). Catalysed by UDPglucose--hexose-1-phosphate uridylyltransferase: BFF78_24625.
4. UDP-alpha-D-galactose <=> UDP-glucose. UDP-glucose <=> UDP-alpha-D-galactose (R00291, EC 5.1.3.2). Catalysed by UDP-glucose 4-epimerase: BFF78_06480, BFF78_18785, BFF78_24630, BFF78_25535.

## Leucine biosynthesis, 2-oxoisovalerate => 2-oxoisocaproate (module M00432, complete in this genome)
1. 3-Methyl-2-oxobutanoic acid + Acetyl-CoA <=> alpha-Isopropylmalate. alpha-Isopropylmalate + CoA <=> Acetyl-CoA + 3-Methyl-2-oxobutanoic acid + H2O (R01213, EC 2.3.3.13). Catalysed by 2-isopropylmalate synthase: BFF78_13435, BFF78_13785, BFF78_28365.
2. alpha-Isopropylmalate => (2R,3S)-3-Isopropylmalate. alpha-Isopropylmalate <=> 2-Isopropylmaleate + H2O (R03968, EC 4.2.1.33). Catalysed by 3-isopropylmalate/(R)-2-methylmalate dehydratase large subunit: BFF78_13275; 3-isopropylmalate/(R)-2-methylmalate dehydratase small subunit: BFF78_13270. Then: (2R,3S)-3-Isopropylmalate <=> 2-Isopropylmaleate + H2O (R04001, EC 4.2.1.33). Catalysed by 3-isopropylmalate/(R)-2-methylmalate dehydratase large subunit: BFF78_13275; 3-isopropylmalate/(R)-2-methylmalate dehydratase small subunit: BFF78_13270.
3. (2R,3S)-3-Isopropylmalate <=> 4-Methyl-2-oxopentanoate. (2R,3S)-3-Isopropylmalate + NAD+ <=> (2S)-2-Isopropyl-3-oxosuccinate + NADH + H+ (R04426, EC 1.1.1.85). Catalysed by 3-isopropylmalate dehydrogenase: BFF78_13480, BFF78_15590. Then: 4-Methyl-2-oxopentanoate + CO2 <=> (2S)-2-Isopropyl-3-oxosuccinate (R01652). Non-enzymatic.

## dTDP-L-Rha biosynthesis, Glc-1P => dTDP-L-Rha (module M00793, complete in this genome)
1. D-Glucose 1-phosphate <=> dTDP-glucose. dTTP + D-Glucose 1-phosphate <=> Diphosphate + dTDP-glucose (R02328, EC 2.7.7.24). Catalysed by glucose-1-phosphate thymidylyltransferase: BFF78_11220, BFF78_41070.
2. dTDP-glucose <=> dTDP-4-oxo-6-deoxy-D-glucose. dTDP-glucose <=> dTDP-4-oxo-6-deoxy-D-glucose + H2O (R06513, EC 4.2.1.46). Catalysed by dTDP-glucose 4,6-dehydratase: BFF78_41065.
3. dTDP-4-oxo-6-deoxy-D-glucose <=> dTDP-4-dehydro-beta-L-rhamnose (R06514, EC 5.1.3.13). Catalysed by dTDP-4-dehydrorhamnose 3,5-epimerase: BFF78_03675.
4. dTDP-4-dehydro-beta-L-rhamnose <=> dTDP-L-rhamnose. dTDP-L-rhamnose + NADP+ <=> dTDP-4-dehydro-beta-L-rhamnose + NADPH + H+ (R02777, EC 1.1.1.133). Catalysed by dTDP-4-dehydrorhamnose reductase: BFF78_41060.

## Lipoic acid biosynthesis, plants and bacteria, octanoyl-ACP => dihydrolipoyl-E2/H (module M00881, complete in this genome)
1. Octanoyl-[acp] <=> [Lipoyl-carrier protein E2]-N6-octanoyl-L-lysine. Octanoyl-[acp] + Lipoyl-carrier protein E2 <=> [Lipoyl-carrier protein E2]-N6-octanoyl-L-lysine + Acyl-carrier protein (R12427, EC 2.3.1.181). Catalysed by lipoyl(octanoyl) transferase: BFF78_30215.
2. [Lipoyl-carrier protein E2]-N6-octanoyl-L-lysine <=> Enzyme N6-(dihydrolipoyl)lysine. [Lipoyl-carrier protein E2]-N6-octanoyl-L-lysine + [Fe-S] cluster scaffold protein carrying a [4Fe-4S]2+ cluster + 2 S-Adenosyl-L-methionine + 2 Reduced [2Fe-2S] ferredoxin + 8 H+ <=> Enzyme N6-(dihydrolipoyl)lysine + [Fe-S] cluster scaffold protein + 2 Hydrogen sulfide + 4 Fe2+ + 2 L-Methionine + 2 5'-Deoxyadenosine + 2 Oxidized [2Fe-2S] ferredoxin (R12423, EC 2.8.1.8). Catalysed by lipoyl synthase: BFF78_30210.
3. From the substrate of step 1: Octanoyl-[acp] <=> [Glycine cleavage system H]-N6-octanoyl-L-lysine. Octanoyl-[acp] + Glycine cleavage system H <=> [Glycine cleavage system H]-N6-octanoyl-L-lysine + Acyl-carrier protein (R12428, EC 2.3.1.181). Catalysed by lipoyl(octanoyl) transferase: BFF78_30215.
4. [Glycine cleavage system H]-N6-octanoyl-L-lysine <=> Dihydrolipoylprotein. [Glycine cleavage system H]-N6-octanoyl-L-lysine + [Fe-S] cluster scaffold protein carrying a [4Fe-4S]2+ cluster + 2 S-Adenosyl-L-methionine + 2 Reduced [2Fe-2S] ferredoxin + 8 H+ <=> Dihydrolipoylprotein + [Fe-S] cluster scaffold protein + 2 Hydrogen sulfide + 4 Fe2+ + 2 L-Methionine + 2 5'-Deoxyadenosine + 2 Oxidized [2Fe-2S] ferredoxin (R12424, EC 2.8.1.8). Catalysed by lipoyl synthase: BFF78_30210.

## Proline metabolism (module M00972, complete in this genome)
1. L-Ornithine <=> L-Glutamate 5-semialdehyde. L-Ornithine + 2-Oxoglutarate <=> L-Glutamate 5-semialdehyde + L-Glutamate (R00667, EC 2.6.1.13). Catalysed by ornithine--oxo-acid transaminase: BFF78_06395, BFF78_16775, BFF78_35535.
2. L-Glutamate 5-semialdehyde <=> (S)-1-Pyrroline-5-carboxylate. L-Glutamate 5-semialdehyde <=> (S)-1-Pyrroline-5-carboxylate + H2O (R03314). Non-enzymatic.
3. (S)-1-Pyrroline-5-carboxylate <=> L-Proline. L-Proline + NAD+ <=> (S)-1-Pyrroline-5-carboxylate + NADH + H+ (R01248, EC 1.5.1.2). Catalysed by pyrroline-5-carboxylate reductase: BFF78_01420, BFF78_18845. Alternatively: L-Proline + NADP+ <=> (S)-1-Pyrroline-5-carboxylate + NADPH + H+ (R01251, EC 1.5.1.2). Catalysed by pyrroline-5-carboxylate reductase: BFF78_01420, BFF78_18845.
4. L-Proline <=> (S)-1-Pyrroline-5-carboxylate. L-Proline + Quinone <=> (S)-1-Pyrroline-5-carboxylate + Hydroquinone (R01253, EC 1.5.5.2). Catalysed by proline dehydrogenase: BFF78_13495.

## Guanine ribonucleotide degradation, GMP => Urate (module M00959, complete in this genome)
1. GMP <=> Guanosine. GMP + H2O <=> Guanosine + Orthophosphate (R01227, EC 3.1.3.5). Catalysed by 5'-nucleotidase: BFF78_33430; 5'-nucleotidase: BFF78_26225; 5'/3'-nucleotidase: BFF78_39960.
2. Guanosine <=> Guanine. Guanosine + Orthophosphate <=> Guanine + alpha-D-Ribose 1-phosphate (R02147, EC 2.4.2.1). Catalysed by purine-nucleoside phosphorylase: BFF78_16440; purine-nucleoside/S-methyl-5'-thioadenosine phosphorylase / adenosine deaminase: BFF78_30770.
3. Guanine <=> Xanthine. Guanine + H2O <=> Xanthine + Ammonia (R01676, EC 3.5.4.3). Catalysed by guanine deaminase: BFF78_01995.
4. Xanthine <=> Urate. Reaction R02103 (BFF78_05760, BFF78_35710, BFF78_35715, BFF78_05765), as in step 1 of module M00546.

## Serine biosynthesis, glycerate-3P => serine (module M00020, complete in this genome)
1. 3-Phospho-D-glycerate <=> 3-Phosphonooxypyruvate. 3-Phospho-D-glycerate + NAD+ <=> 3-Phosphonooxypyruvate + NADH + H+ (R01513, EC 1.1.1.95). Catalysed by D-3-phosphoglycerate dehydrogenase / 2-oxoglutarate reductase: BFF78_13515.
2. 3-Phosphonooxypyruvate <=> O-Phospho-L-serine. O-Phospho-L-serine + 2-Oxoglutarate <=> 3-Phosphonooxypyruvate + L-Glutamate (R04173, EC 2.6.1.52). Catalysed by phosphoserine aminotransferase: BFF78_23675.
3. O-Phospho-L-serine <=> L-Serine. O-Phospho-L-serine + H2O <=> L-Serine + Orthophosphate (R00582, EC 3.1.3.3). Catalysed by phosphoserine phosphatase: BFF78_21415, BFF78_32360.

## C10-C20 isoprenoid biosynthesis, bacteria (module M00364, complete in this genome)
1. Dimethylallyl diphosphate + Isopentenyl diphosphate <=> Geranyl diphosphate. Dimethylallyl diphosphate + Isopentenyl diphosphate <=> Diphosphate + Geranyl diphosphate (R01658, EC 2.5.1.1). Catalysed by geranylgeranyl diphosphate synthase, type I: BFF78_00625, BFF78_06425, BFF78_14735, BFF78_39185; geranylgeranyl diphosphate synthase, type II: BFF78_09955.
2. Geranyl diphosphate + Isopentenyl diphosphate <=> trans,trans-Farnesyl diphosphate. Geranyl diphosphate + Isopentenyl diphosphate <=> Diphosphate + trans,trans-Farnesyl diphosphate (R02003, EC 2.5.1.10). Catalysed by geranylgeranyl diphosphate synthase, type I: BFF78_00625, BFF78_06425, BFF78_14735, BFF78_39185; geranylgeranyl diphosphate synthase, type II: BFF78_09955.
3. trans,trans-Farnesyl diphosphate + Isopentenyl diphosphate <=> Geranylgeranyl diphosphate. trans,trans-Farnesyl diphosphate + Isopentenyl diphosphate <=> Diphosphate + Geranylgeranyl diphosphate (R02061, EC 2.5.1.29). Catalysed by geranylgeranyl diphosphate synthase, type I: BFF78_00625, BFF78_06425, BFF78_14735, BFF78_39185; geranylgeranyl diphosphate synthase, type II: BFF78_09955.

## Proline biosynthesis, glutamate => proline (module M00015, complete in this genome)
1. L-Glutamate <=> L-Glutamyl 5-phosphate. ATP + L-Glutamate <=> ADP + L-Glutamyl 5-phosphate (R00239, EC 2.7.2.11). Catalysed by glutamate 5-kinase: BFF78_28045.
2. L-Glutamyl 5-phosphate <=> L-Glutamate 5-semialdehyde. L-Glutamate 5-semialdehyde + Orthophosphate + NADP+ <=> L-Glutamyl 5-phosphate + NADPH + H+ (R03313, EC 1.2.1.41). Catalysed by glutamate-5-semialdehyde dehydrogenase: BFF78_28055.
3. L-Glutamate 5-semialdehyde <=> (S)-1-Pyrroline-5-carboxylate. L-Glutamate 5-semialdehyde <=> (S)-1-Pyrroline-5-carboxylate + H2O (R03314). Non-enzymatic.
4. (S)-1-Pyrroline-5-carboxylate <=> L-Proline. Reaction R01251 (BFF78_01420, BFF78_18845), as in step 3 of module M00972.

## Propanoyl-CoA metabolism, propanoyl-CoA => succinyl-CoA (module M00741, complete in this genome)
1. Propanoyl-CoA <=> (S)-Methylmalonyl-CoA. ATP + Propanoyl-CoA + HCO3- <=> ADP + Orthophosphate + (S)-Methylmalonyl-CoA (R01859, EC 6.4.1.3). Catalysed by acetyl-CoA/propionyl-CoA/long-chain acyl-CoA carboxylase, biotin carboxylase, biotin carboxyl carrier protein: BFF78_16420; propionyl-CoA/long-chain acyl-CoA carboxylase carboxyl transferase subunit: BFF78_16400; acyl-CoA carboxylase epsilon subunit: BFF78_16405.
2. (S)-Methylmalonyl-CoA <=> (R)-Methylmalonyl-CoA. (R)-Methylmalonyl-CoA <=> (S)-Methylmalonyl-CoA (R02765, EC 5.1.99.1). Catalysed by methylmalonyl-CoA/ethylmalonyl-CoA epimerase: BFF78_14130.
3. (R)-Methylmalonyl-CoA <=> Succinyl-CoA (R00833, EC 5.4.99.2). Catalysed by methylmalonyl-CoA mutase: BFF78_11630, BFF78_11635; methylmalonyl-CoA mutase, N-terminal domain: BFF78_07195, BFF78_16645.

## Betaine biosynthesis, choline => betaine (module M00555, complete in this genome)
1. Choline <=> Betaine aldehyde. Choline + Acceptor <=> Betaine aldehyde + Reduced acceptor (R01025, EC 1.1.99.1). Catalysed by choline dehydrogenase: BFF78_40600.
2. Betaine aldehyde <=> Betaine. Betaine aldehyde + NAD+ + H2O <=> Betaine + NADH + 2 H+ (R02565, EC 1.2.1.8). Catalysed by betaine-aldehyde dehydrogenase: BFF78_12775, BFF78_12860, BFF78_16835, BFF78_40610, BFF78_40805. Alternatively: Betaine aldehyde + NADP+ + H2O <=> Betaine + NADPH + 2 H+ (R02566, EC 1.2.1.8). Catalysed by betaine-aldehyde dehydrogenase: BFF78_12775, BFF78_12860, BFF78_16835, BFF78_40610, BFF78_40805.

## Pyruvate oxidation, pyruvate => acetyl-CoA (module M00307, complete in this genome)
1. Pyruvate + Thiamin diphosphate => 2-(alpha-Hydroxyethyl)thiamine diphosphate. Pyruvate + Thiamin diphosphate <=> 2-(alpha-Hydroxyethyl)thiamine diphosphate + CO2 (R00014, EC 1.2.4.1, 2.2.1.6). Catalysed by pyruvate dehydrogenase E1 component: BFF78_29180, BFF78_30265; acetolactate synthase I/II/III large subunit: BFF78_01575, BFF78_05430, BFF78_13530, BFF78_26655; acetolactate synthase I/III small subunit: BFF78_13525.
2. 2-(alpha-Hydroxyethyl)thiamine diphosphate + Enzyme N6-(lipoyl)lysine <=> [Dihydrolipoyllysine-residue acetyltransferase] S-acetyldihydrolipoyllysine + Thiamin diphosphate (R03270, EC 1.2.4.1). Catalysed by pyruvate dehydrogenase E1 component: BFF78_29180, BFF78_30265.
3. [Dihydrolipoyllysine-residue acetyltransferase] S-acetyldihydrolipoyllysine => Acetyl-CoA + Enzyme N6-(dihydrolipoyl)lysine. Acetyl-CoA + Enzyme N6-(dihydrolipoyl)lysine <=> CoA + [Dihydrolipoyllysine-residue acetyltransferase] S-acetyldihydrolipoyllysine (R02569, EC 2.3.1.12). Catalysed by pyruvate dehydrogenase E2 component (dihydrolipoyllysine-residue acetyltransferase): BFF78_30275.
  Alternative to steps 1-3: Pyruvate <=> Acetyl-CoA. Pyruvate + CoA + NAD+ <=> Acetyl-CoA + CO2 + NADH + H+ (R00209, EC 1.2.1.104). Catalysed by pyruvate dehydrogenase E1 component: BFF78_29180, BFF78_30265; dihydrolipoyl dehydrogenase: BFF78_05590, BFF78_10655, BFF78_30280; pyruvate dehydrogenase E2 component (dihydrolipoyllysine-residue acetyltransferase): BFF78_30275. Alternatively: 2 Reduced ferredoxin + Acetyl-CoA + CO2 + 2 H+ <=> 2 Oxidized ferredoxin + Pyruvate + CoA (R01196, EC 1.2.7.11). Catalysed by 2-oxoglutarate/2-oxoacid ferredoxin oxidoreductase subunit alpha: BFF78_17885; 2-oxoglutarate/2-oxoacid ferredoxin oxidoreductase subunit beta: BFF78_17890.
4. Enzyme N6-(dihydrolipoyl)lysine <=> Enzyme N6-(lipoyl)lysine. Reaction R07618 (BFF78_05590, BFF78_10655, BFF78_30280), as in step 6 of module M00009.

## Phosphatidylethanolamine (PE) biosynthesis, PA => PS => PE (module M00093, complete in this genome)
1. Phosphatidate <=> CDP-diacylglycerol. CTP + Phosphatidate <=> Diphosphate + CDP-diacylglycerol (R01799, EC 2.7.7.41). Catalysed by phosphatidate cytidylyltransferase: BFF78_12935.
2. CDP-diacylglycerol <=> Phosphatidylserine. CDP-diacylglycerol + L-Serine <=> CMP + Phosphatidylserine (R01800, EC 2.7.8.8). Catalysed by CDP-diacylglycerol---serine O-phosphatidyltransferase: BFF78_09090.
3. Phosphatidylserine <=> Phosphatidylethanolamine. Phosphatidylserine <=> Phosphatidylethanolamine + CO2 (R02055, EC 4.1.1.65). Catalysed by phosphatidylserine decarboxylase: BFF78_09085.

## GDP-Man biosynthesis, Fru-6P => GDP-Man (module M01000, complete in this genome)
1. D-Fructose 6-phosphate <=> D-Mannose 6-phosphate. D-Mannose 6-phosphate <=> D-Fructose 6-phosphate (R00772, EC 5.3.1.8). Catalysed by mannose-6-phosphate isomerase: BFF78_25345.
2. D-Mannose 6-phosphate <=> D-Mannose 1-phosphate (R01818, EC 5.4.2.8). Catalysed by phosphomannomutase: BFF78_16445, BFF78_25335; mannose-1-phosphate guanylyltransferase / phosphomannomutase: BFF78_34715.
3. D-Mannose 1-phosphate <=> GDP-mannose. GTP + D-Mannose 1-phosphate <=> Diphosphate + GDP-mannose (R00885, EC 2.7.7.13). Catalysed by mannose-1-phosphate guanylyltransferase: BFF78_25285; mannose-1-phosphate guanylyltransferase / phosphomannomutase: BFF78_34715.

## GABA biosynthesis, eukaryotes, putrescine => GABA (module M00135, complete in this genome)
1. Putrescine <=> N-Acetylputrescine. Reaction R01156. No gene is listed for this step.
2. N-Acetylputrescine <=> N4-Acetylaminobutanal. N-Acetylputrescine + H2O + Oxygen <=> N4-Acetylaminobutanal + Ammonia + Hydrogen peroxide (R04025, EC 1.4.3.4). Catalysed by monoamine oxidase: BFF78_40810.
3. N4-Acetylaminobutanal <=> 4-Acetamidobutanoate. N4-Acetylaminobutanal + NAD+ + H2O <=> 4-Acetamidobutanoate + NADH + H+ (R05050, EC 1.2.1.3). Catalysed by aldehyde dehydrogenase (NAD+): BFF78_05185, BFF78_16460, BFF78_19215, BFF78_29450, BFF78_32920, BFF78_38920.
4. 4-Acetamidobutanoate <=> 4-Aminobutanoate. Reaction R01987. No gene is listed for this step.

## Cysteine biosynthesis, homocysteine + serine => cysteine (module M00338, complete in this genome)
1. L-Serine + L-Homocysteine <=> L-Cystathionine. L-Serine + L-Homocysteine <=> L-Cystathionine + H2O (R01290, EC 4.2.1.22). Catalysed by cystathionine beta-synthase: BFF78_24940.
2. L-Cystathionine <=> L-Cysteine. L-Cystathionine + H2O <=> L-Cysteine + Ammonia + 2-Oxobutanoate (R01001, EC 4.4.1.1). Catalysed by cystathionine gamma-lyase: BFF78_21435.

## Phosphate acetyltransferase-acetate kinase pathway, acetyl-CoA => acetate (module M00579, complete in this genome)
1. Acetyl-CoA <=> Acetyl phosphate. Acetyl-CoA + Orthophosphate <=> CoA + Acetyl phosphate (R00230, EC 2.3.1.8). Catalysed by phosphate acetyltransferase: BFF78_14025.
2. Acetyl phosphate <=> Acetate. ATP + Acetate <=> ADP + Acetyl phosphate (R00315, EC 2.7.2.1). Catalysed by acetate kinase: BFF78_14030.

## Reductive citrate cycle (Arnon-Buchanan cycle) (module M00173, partly present)
1. Acetyl-CoA <=> Pyruvate. Reaction R01196 (BFF78_17885, BFF78_17890), as in the alternative to steps 1-3 of module M00307.
2. Pyruvate <=> Phosphoenolpyruvate. ATP + Pyruvate + Orthophosphate <=> AMP + Phosphoenolpyruvate + Diphosphate (R00206, EC 2.7.9.1). Catalysed by pyruvate, orthophosphate dikinase: BFF78_28570.
3. Phosphoenolpyruvate <=> Oxaloacetate. Orthophosphate + Oxaloacetate <=> H2O + Phosphoenolpyruvate + CO2 (R00345, EC 4.1.1.31). Catalysed by phosphoenolpyruvate carboxylase: BFF78_24675.
  Alternative to steps 2-3: Pyruvate <=> Oxaloacetate. ATP + Pyruvate + HCO3- <=> ADP + Orthophosphate + Oxaloacetate (R00344, EC 6.4.1.1). Catalysed by pyruvate carboxylase: BFF78_03130.
4. Oxaloacetate <=> (S)-Malate. Reaction R00342 (BFF78_16855), as in step 10 of module M00009.
5. (S)-Malate <=> Fumarate. Reaction R01082 (BFF78_15865, BFF78_04730, aspA), as in step 9 of module M00009.
6. Fumarate <=> Succinate. Reaction R02164 (sdhA, BFF78_15535, BFF78_16710, BFF78_04810, BFF78_15540, BFF78_16715, BFF78_04820, BFF78_16700, BFF78_16705), as in step 8 of module M00009.
7. Succinate <=> Succinyl-CoA. Reaction R00405 (BFF78_16955, BFF78_16960), as in step 7 of module M00009.
8. Succinyl-CoA <=> 2-Oxoglutarate. Reaction R01197 (BFF78_17885, BFF78_17890), as in the alternative to steps 4-5 of module M00009.
9. 2-Oxoglutarate <=> Isocitrate. Reaction R00267 (BFF78_05835), as in step 3 of module M00009.
10. Isocitrate <=> cis-Aconitate. Reaction R01900 (BFF78_11105), as in step 2 of module M00009.
11. cis-Aconitate <=> Citrate. Reaction R01325 (BFF78_11105), as in step 2 of module M00009.
12. Citrate <=> (3S)-Citryl-CoA. Reaction R01322. No gene is listed for this step.
13. (3S)-Citryl-CoA <=> Oxaloacetate + Acetyl-CoA. Reaction R00354. No gene is listed for this step.

## Cobalamin biosynthesis, anaerobic, uroporphyrinogen III => sirohydrochlorin => cobyrinate a,c-diamide (module M00924, partly present)
1. Uroporphyrinogen III <=> Precorrin 2. Reaction R03194 (BFF78_33800, BFF78_18740), as in step 6 of module M00846.
2. Precorrin 2 <=> Sirohydrochlorin. Reaction R03947 (BFF78_33800), as in step 7 of module M00846.
3. Sirohydrochlorin <=> Cobalt-sirohydrochlorin. Sirohydrochlorin + Cobalt ion <=> Cobalt-sirohydrochlorin + 2 H+ (R05807, EC 4.99.1.3). Catalysed by sirohydrochlorin cobaltochelatase: BFF78_32030.
4. Cobalt-sirohydrochlorin <=> Cobalt-factor III. Cobalt-sirohydrochlorin + S-Adenosyl-L-methionine <=> Cobalt-factor III + S-Adenosyl-L-homocysteine (R05808, EC 2.1.1.151). Catalysed by precorrin-2/cobalt-factor-2 C20-methyltransferase: BFF78_32060.
5. Cobalt-factor III <=> Cobalt-precorrin 4. S-Adenosyl-L-methionine + Cobalt-factor III + Reduced acceptor <=> S-Adenosyl-L-homocysteine + Cobalt-precorrin 4 + Acceptor (R11580, EC 2.1.1.272). Catalysed by cobalt-precorrin 5A hydrolase / cobalt-factor III methyltransferase / precorrin-3B C17-methyltransferase: BFF78_32040.
6. Cobalt-precorrin 4 <=> Cobalt-precorrin 5A. Cobalt-precorrin 4 + S-Adenosyl-L-methionine <=> Cobalt-precorrin 5A + S-Adenosyl-L-homocysteine (R05810, EC 2.1.1.271). Catalysed by precorrin-4/cobalt-precorrin-4 C11-methyltransferase: BFF78_32050.
7. Cobalt-precorrin 5A <=> Cobalt-precorrin 5B. Cobalt-precorrin 5A + H2O <=> Cobalt-precorrin 5B + Acetaldehyde (R07772, EC 3.7.1.12). Catalysed by cobalt-precorrin 5A hydrolase / cobalt-factor III methyltransferase / precorrin-3B C17-methyltransferase: BFF78_32040.
8. Cobalt-precorrin 5B <=> Cobalt-precorrin 6. Reaction R07773. No gene is listed for this step.
9. Cobalt-precorrin 6 <=> Cobalt-dihydro-precorrin 6. Cobalt-precorrin 6 + NADH + H+ <=> Cobalt-dihydro-precorrin 6 + NAD+ (R05812, EC 1.3.1.106). Catalysed by precorrin-6A/cobalt-precorrin-6A reductase: BFF78_06085.
10. Cobalt-dihydro-precorrin 6 <=> Cobalt-precorrin 7. Cobalt-dihydro-precorrin 6 + S-Adenosyl-L-methionine <=> Cobalt-precorrin 7 + S-Adenosyl-L-homocysteine + CO2 (R07774, EC 2.1.1.196). Catalysed by precorrin-6B C5,15-methyltransferase / cobalt-precorrin-6B C5,C15-methyltransferase: BFF78_32045, BFF78_33790.
11. Cobalt-precorrin 7 <=> Cobalt-precorrin 8. Cobalt-precorrin 7 + S-Adenosyl-L-methionine <=> Cobalt-precorrin 8 + S-Adenosyl-L-homocysteine (R07775, EC 2.1.1.289). Catalysed by precorrin-6B C5,15-methyltransferase / cobalt-precorrin-6B C5,C15-methyltransferase: BFF78_32045, BFF78_33790.
12. Cobalt-precorrin 8 <=> Cobyrinate (R05814, EC 5.4.99.60). Catalysed by precorrin-8X/cobalt-precorrin-8 methylmutase: BFF78_32035.
13. Cobyrinate <=> Cob(II)yrinate a,c diamide. Cobyrinate + 2 L-Glutamine + 2 ATP + 2 H2O <=> Cob(II)yrinate a,c diamide + 2 L-Glutamate + 2 ADP + 2 Orthophosphate (R05815, EC 6.3.5.11). Catalysed by cobyrinic acid a,c-diamide synthase: BFF78_32065.

## Tetrahydrofolate biosynthesis, GTP => THF (module M00126, partly present)
1. GTP <=> Formamidopyrimidine nucleoside triphosphate. GTP + H2O <=> Formamidopyrimidine nucleoside triphosphate (R00428, EC 3.5.4.16). Catalysed by GTP cyclohydrolase IA: BFF78_19130, BFF78_35765.
2. Formamidopyrimidine nucleoside triphosphate <=> 2,5-Diaminopyrimidine nucleoside triphosphate. Formamidopyrimidine nucleoside triphosphate + H2O <=> 2,5-Diaminopyrimidine nucleoside triphosphate + Formate (R05046, EC 3.5.4.16). Catalysed by GTP cyclohydrolase IA: BFF78_19130, BFF78_35765.
3. 2,5-Diaminopyrimidine nucleoside triphosphate <=> 2,5-Diamino-6-(5'-triphosphoryl-3',4'-trihydroxy-2'-oxopentyl)-amino-4-oxopyrimidine (R05048, EC 3.5.4.16). Catalysed by GTP cyclohydrolase IA: BFF78_19130, BFF78_35765.
4. 2,5-Diamino-6-(5'-triphosphoryl-3',4'-trihydroxy-2'-oxopentyl)-amino-4-oxopyrimidine <=> 7,8-Dihydroneopterin 3'-triphosphate. 7,8-Dihydroneopterin 3'-triphosphate + H2O <=> 2,5-Diamino-6-(5'-triphosphoryl-3',4'-trihydroxy-2'-oxopentyl)-amino-4-oxopyrimidine (R04639, EC 3.5.4.16). Catalysed by GTP cyclohydrolase IA: BFF78_19130, BFF78_35765.
5. 7,8-Dihydroneopterin 3'-triphosphate <=> Dihydroneopterin phosphate. Reaction R04638. No gene is listed for this step.
6. Dihydroneopterin phosphate <=> 7,8-Dihydroneopterin. Reaction R04621. No gene is listed for this step.
  Alternative to steps 5-6: 7,8-Dihydroneopterin 3'-triphosphate <=> 7,8-Dihydroneopterin. 7,8-Dihydroneopterin 3'-triphosphate + 3 H2O <=> 7,8-Dihydroneopterin + 3 Orthophosphate (R04620, EC 3.1.3.1). Catalysed by alkaline phosphatase D: BFF78_30840, BFF78_35315.
7. 7,8-Dihydroneopterin <=> 6-(Hydroxymethyl)-7,8-dihydropterin. 7,8-Dihydroneopterin <=> Glycolaldehyde + 6-(Hydroxymethyl)-7,8-dihydropterin (R03504, EC 4.1.2.25). Catalysed by 7,8-dihydroneopterin aldolase/epimerase/oxygenase: BFF78_19115.
8. 6-(Hydroxymethyl)-7,8-dihydropterin <=> 6-Hydroxymethyl-7,8-dihydropterin diphosphate. ATP + 6-(Hydroxymethyl)-7,8-dihydropterin <=> AMP + 6-Hydroxymethyl-7,8-dihydropterin diphosphate (R03503, EC 2.7.6.3). Catalysed by 2-amino-4-hydroxy-6-hydroxymethyldihydropteridine diphosphokinase: BFF78_19120.
9. From the product of step 7: 6-(Hydroxymethyl)-7,8-dihydropterin <=> Dihydropteroate. 6-(Hydroxymethyl)-7,8-dihydropterin + 4-Aminobenzoate <=> Dihydropteroate + H2O (R03066, EC 2.5.1.15). Catalysed by dihydropteroate synthase: BFF78_15280, BFF78_19105, BFF78_40665.
10. From the product of step 8: 6-Hydroxymethyl-7,8-dihydropterin diphosphate <=> Dihydropteroate. 6-Hydroxymethyl-7,8-dihydropterin diphosphate + 4-Aminobenzoate <=> Diphosphate + Dihydropteroate (R03067, EC 2.5.1.15). Catalysed by dihydropteroate synthase: BFF78_15280, BFF78_19105, BFF78_40665.
11. Dihydropteroate <=> Dihydrofolate. ATP + Dihydropteroate + L-Glutamate <=> ADP + Orthophosphate + Dihydrofolate (R02237, EC 6.3.2.12, 6.3.2.17). Catalysed by dihydrofolate synthase / folylpolyglutamate synthase: BFF78_27825.
12. Dihydrofolate <=> Tetrahydrofolate. Reaction R00936 or R00939. No gene is listed for this step.

## Cobalamin biosynthesis, aerobic, uroporphyrinogen III => precorrin 2 => cobyrinate a,c-diamide (module M00925, partly present)
1. Uroporphyrinogen III <=> Precorrin 2. Reaction R03194 (BFF78_33800, BFF78_18740), as in step 6 of module M00846.
2. Precorrin 2 <=> Precorrin 3A. S-Adenosyl-L-methionine + Precorrin 2 <=> S-Adenosyl-L-homocysteine + Precorrin 3A + H+ (R03948, EC 2.1.1.130). Catalysed by precorrin-2/cobalt-factor-2 C20-methyltransferase: BFF78_32060.
3. Precorrin 3A <=> Precorrin 3B. Reaction R05217. No gene is listed for this step.
4. Precorrin 3B <=> Precorrin 4. S-Adenosyl-L-methionine + Precorrin 3B <=> S-Adenosyl-L-homocysteine + Precorrin 4 (R05180, EC 2.1.1.131). Catalysed by cobalt-precorrin 5A hydrolase / cobalt-factor III methyltransferase / precorrin-3B C17-methyltransferase: BFF78_32040.
5. Precorrin 4 <=> Precorrin 5. S-Adenosyl-L-methionine + Precorrin 4 <=> S-Adenosyl-L-homocysteine + Precorrin 5 (R05181, EC 2.1.1.133). Catalysed by precorrin-4/cobalt-precorrin-4 C11-methyltransferase: BFF78_32050.
6. Precorrin 5 <=> Precorrin 6X. Precorrin 6X + Acetate + S-Adenosyl-L-homocysteine <=> Precorrin 5 + S-Adenosyl-L-methionine + H2O (R05219, EC 2.1.1.152). Catalysed by precorrin-6A synthase: BFF78_06080.
7. Precorrin 6X <=> Precorrin 6Y. Precorrin 6Y + NADP+ <=> Precorrin 6X + NADPH + H+ (R05150, EC 1.3.1.54). Catalysed by precorrin-6A/cobalt-precorrin-6A reductase: BFF78_06085.
8. Precorrin 6Y <=> Precorrin 8X. 2 S-Adenosyl-L-methionine + Precorrin 6Y <=> 2 S-Adenosyl-L-homocysteine + Precorrin 8X + CO2 (R05149, EC 2.1.1.132). Catalysed by precorrin-6B C5,15-methyltransferase / cobalt-precorrin-6B C5,C15-methyltransferase: BFF78_32045, BFF78_33790.
